One subsystem of AGORA2 Salmonella enterica subsp enterica serovar Typhimurium str D23580, a genome-scale metabolic model of Salmonella enterica subsp enterica serovar Typhimurium str D23580, version 2.01: 12 reactions and 18 genes.

1. Alanine Racemase, EC 5.1.1.1
   L-alanine <-> D-alanine  (cytosol)
   Genes: 568708.3.1886.peg or 568708.3.4484.peg
   Rhea 20252; KEGG R00401; MetaNetX MNXR95693

2. D-alanine--D-alanine ligase (EC 6.3.2.4)
   2 D-alanine + ATP -> ADP + D-Alanyl-D-alanine + H+ + phosphate  (cytosol)
   MetaNetX MNXR614

3. D-Amino acid dehydrogenase, EC 1.4.99.1
   D-alanine + FAD + H2O -> FADH2 + Ammonium + Pyruvate  (cytosol)
   Genes: STMMW_RS09255
   MetaNetX MNXR82105

4. N-Acetyl-L-Aspartate Amidohydrolase, EC 3.5.1.15
   N-acetyl-L-aspartate(2-) + H2O -> Acetate + L-aspartate  (cytosol)
   Genes: STMMW_RS06715
   MetaNetX MNXR101806

5. Argininosuccinate Synthase, EC 6.3.4.5
   L-aspartate + ATP + L-citrulline -> AMP + N(omega)-(L-Arginino)succinate + H+ + Diphosphate  (cytosol)
   Genes: 568708.3.3506_23.peg
   Rhea 10935; KEGG R01954; MetaNetX MNXR95949

6. Argininosuccinate Lyase, EC 4.3.2.1
   N(omega)-(L-Arginino)succinate <-> L-arginine + Fumarate  (cytosol)
   Genes: 568708.3.1292_25.peg or 568708.3.4361_26.peg
   Rhea 24023; KEGG R01086; MetaNetX MNXR95948

7. Asparagine Synthase (Glutamine-Hydrolysing), EC 6.3.5.4
   L-aspartate + ATP + L-glutamine + H2O -> AMP + L-asparagine + L-glutamate + H+ + Diphosphate  (cytosol)
   Genes: 568708.3.752_11.peg
   Rhea 12231; KEGG R00578; MetaNetX MNXR96059

8. L Aspartate ammonia ligase ADP forming
   L-aspartate + ATP + Ammonium <-> ADP + L-asparagine + H+ + phosphate  (cytosol)
   Genes: STMMW_RS16060 or WP_000943932.1 or WP_000442833.1
   MetaNetX MNXR93660

9. L-Asparagine Amidohydrolase / Cyanoamino Acid Metabolism / Nitrogen Metabolism Ec:3.5.1.1 Ec:3.5.1.38
   L-asparagine + H2O -> L-aspartate + Ammonium  (cytosol)
   Genes: 568708.3.1364_16.peg or 568708.3.3269_15.peg or 568708.3.3816_15.peg
   MetaNetX MNXR81754

10. asparagine synthetase, EC 6.3.1.1
   L-aspartate + ATP + Ammonium -> AMP + L-asparagine + H+ + Diphosphate  (cytosol)
   Genes: 568708.3.4123.peg
   MetaNetX MNXR81756

11. L-aspartase, EC 4.3.1.1
   L-aspartate -> Fumarate + Ammonium  (cytosol)
   Genes: STMMW_RS22235 or WP_000069440.1
   Rhea 16604; KEGG R00490; MetaNetX MNXR96099

12. Aspartate Transaminase, EC 2.6.1.1
   2-Oxoglutarate + L-aspartate <-> L-glutamate + Oxaloacetate  (cytosol)
   Genes: 568708.3.1038.peg
   Rhea 21827; KEGG R00355; MetaNetX MNXR96079

Genes: 568708.3.1886.peg, 568708.3.4484.peg, 568708.3.1292_25.peg, 568708.3.4361_26.peg, 568708.3.3506_23.peg, 568708.3.752_11.peg, 568708.3.4123.peg, STMMW_RS16060, WP_000943932.1, WP_000442833.1, STMMW_RS22235, WP_000069440.1, 568708.3.1038.peg, STMMW_RS09255, STMMW_RS06715, 568708.3.1364_16.peg, 568708.3.3269_15.peg, 568708.3.3816_15.peg

Subsystem: Alanine and aspartate metabolism